Glutamate metabolism in Acinetobacter baumannii strain 980514.3
Subsystem of iCN718 strain model 980514.3, a genome-scale metabolic model of Acinetobacter baumannii strain 980514.3. It holds 7 reactions and 13 genes.

1. Glutamine synthetase, EC 6.3.1.2
   ATP C10H12N5O13P3 + L-Glutamate + Ammonium → ADP C10H12N5O10P2 + L-Glutamine + H+ + Phosphate  (cytosol)
   Genes: ABAYE1126 or ABAYE1425

2. Carbamoyl-phosphate synthase (glutamine-hydrolysing), EC 6.3.5.5
   2 ATP C10H12N5O13P3 + L-Glutamine + H2O + Bicarbonate → 2 ADP C10H12N5O10P2 + Carbamoyl phosphate + L-Glutamate + 2 H+ + Phosphate  (cytosol)
   Genes: carB and ABAYE0801

3. Glutamyl-tRNA synthetase, EC 6.1.1, 6.1.1.17, 6.1.1.24
   ATP C10H12N5O13P3 + L-Glutamate + TRNA (Glu) → AMP C10H12N5O7P + L-Glutamyl-tRNA(Glu) + Diphosphate  (cytosol)
   Genes: ABAYE0277

4. Glutamyl-tRNA(Gln) amidotransferase, EC 6.3.5.7
   ATP C10H12N5O13P3 + L-Glutamine + L-Glutamyl-tRNA(Gln) + H2O ⇌ ADP C10H12N5O10P2 + L-Glutaminyl-tRNA(Gln) + L-Glutamate + H+ + Phosphate  (cytosol)
   Genes: gatB and ABAYE0698 and ABAYE0699

5. Glutaminyl-tRNA synthetase, EC 6.1.1.18
   ATP C10H12N5O13P3 + L-Glutamine + TRNA(Gln) → AMP C10H12N5O7P + L-Glutaminyl-tRNA(Gln) + Diphosphate  (cytosol)
   Genes: ABAYE1455

6. Glutaminase, EC 1.4.1.13, 1.4.7.1, 3.5.1.2
   L-Glutamine + H2O → L-Glutamate + Ammonium  (cytosol)
   Genes: ABAYE2832 or ABAYE2188

7. Glutamate synthase  NADH2, EC 1.4.1.14
   2-Oxoglutarate + L-Glutamine + H+ + NADH → 2 L-Glutamate + NAD+  (cytosol)
   Genes: ABAYE0298 and ABAYE0299

Genes: ABAYE1126, ABAYE1425, carB, ABAYE0801, ABAYE0277, ABAYE1455, ABAYE2832, ABAYE2188, gatB, ABAYE0698, ABAYE0699, ABAYE0298, ABAYE0299